Propanoate metabolism in Bifidobacterium longum longum JDM301
Subsystem of AGORA 1.03 Bifidobacterium longum longum JDM301, a genome-scale metabolic model of Bifidobacterium longum longum JDM301. It holds 4 reactions and 7 genes.

1. Acetoacetyl Coenzyme A:Acetate Coa-Transferase (AACOAT), EC 6.2.1.16
   acetoacetate + ATP + CoA -> Acetoacetyl-CoA + AMP + Diphosphate  (cytosol)
   Genes: 759350.9.peg.918 or 759350.9.peg.1605 or 759350.9.peg.1135 or 759350.9.peg.422

2. 2-Oxobutanoate formate lyase (OBTFL), EC 2.3.1, 2.3.1.54
   2-Oxobutanoate + CoA -> Formate + Propanoyl-CoA  (cytosol)
   Genes: 759350.9.peg.801

3. Phosphate acetyltransferase (PTA2), EC 2.3.1.222, 2.3.1.8
   phosphate + Propanoyl-CoA -> CoA + Propanoyl phosphate  (cytosol)
   Genes: 759350.9.peg.781

4. Propionate kinase (PPAKr), EC 2.7.2.15
   ADP + Propanoyl phosphate <-> ATP + propionate  (cytosol)
   Genes: 759350.9.peg.780